A KEGG organism pathway
Organism: Salmonella enterica subsp. enterica serovar Heidelberg 41578 (Prokaryotes > Bacteria > Enterobacteria > Salmonella)
Derived from the reference map by orthology, which does not show that the pathway is active here.

Genes
  gapA (SEEH1578_15680): glyceraldehyde-3-phosphate dehydrogenase A [K00134; EC 1.2.1.12]
  SEEH1578_16265: type III secretion system needle protein SsaG [K03221]
  SEEH1578_23170: type III secretion system needle complex protein PrgI [K03221]
  SEEH1578_23165: type III secretion system needle complex protein PrgJ [K22487]

Name of this pathway: Pathogenic Escherichia coli infection - Salmonella enterica subsp. enterica serovar Heidelberg 41578
KEGG pathway seeh05130
Class: Human Diseases > Infectious disease: bacterial
